One subsystem of AGORA2 Staphylococcus aureus LVP2, a genome-scale metabolic model of Staphylococcus aureus LVP2, version 2.01: 18 reactions and 3 genes.

1. Hydrolysis of L-alanyl-L-aspartate, EC 3.4.11.23
   L-alanyl-L-aspartate + H2O ⇌ L-alanine + L-aspartate  (cytosol)
   Genes: G349_RS0110520 or G349_RS0107770 or G349_RS0105825

2. Hydrolysis of L-alanyl-L-glutamine, EC 3.4.11.23
   L-alanyl-L-glutamine + H2O ⇌ L-alanine + L-glutamine  (cytosol)
   Genes: G349_RS0110520 or G349_RS0107770 or G349_RS0105825

3. Hydrolysis of L-alanyl-L-glutamate, EC 3.4.11.23
   L-alanyl-L-glutamate + H2O ⇌ L-alanine + L-glutamate  (cytosol)
   Genes: G349_RS0110520 or G349_RS0107770 or G349_RS0105825

4. Hydrolysis of L-alanylglycine, EC 3.4.11.23
   L-alanylglycine + H2O ⇌ L-alanine + Glycine  (cytosol)
   Genes: G349_RS0110520 or G349_RS0107770 or G349_RS0105825

5. Hydrolysis of L-alanyl-L-histidine, EC 3.4.11.23
   L-alanyl-L-histidine + H2O ⇌ L-alanine + L-histidine  (cytosol)
   Genes: G349_RS0110520 or G349_RS0107770 or G349_RS0105825

6. Hydrolysis of L-alanyl-L-leucine, EC 3.4.11.23
   L-alanyl-L-leucine + H2O ⇌ L-alanine + L-leucine  (cytosol)
   Genes: G349_RS0110520 or G349_RS0107770 or G349_RS0105825

7. Hydrolysis of L-alanyl-L-threonine, EC 3.4.11.23
   L-alanyl-L-threonine + H2O ⇌ L-alanine + L-threonine  (cytosol)
   Genes: G349_RS0110520 or G349_RS0107770 or G349_RS0105825

8. Hydrolysis of L-methionyl-L-alanine, EC 3.4.11.23
   H2O + L-methionyl-L-alanine ⇌ L-alanine + L-methionine  (cytosol)
   Genes: G349_RS0110520 or G349_RS0107770 or G349_RS0105825

9. Hydrolysis of Glycyl-L-methionine, EC 3.4.11.23
   Glycyl-L-methionine + H2O ⇌ Glycine + L-methionine  (cytosol)
   Genes: G349_RS0110520 or G349_RS0107770 or G349_RS0105825

10. Hydrolysis of Glycyl-L-asparagine, EC 3.4.11.23
   Glycyl-L-asparagine + H2O ⇌ L-asparagine + Glycine  (cytosol)
   Genes: G349_RS0110520 or G349_RS0107770 or G349_RS0105825

11. Hydrolysis of Glycyl-L-aspartate, EC 3.4.11.23
   Glycyl-L-aspartate + H2O ⇌ L-aspartate + Glycine  (cytosol)
   Genes: G349_RS0110520 or G349_RS0107770 or G349_RS0105825

12. Hydrolysis of Glycyl-L-glutamine, EC 3.4.11.23
   Glycyl-L-glutamine + H2O ⇌ L-glutamine + Glycine  (cytosol)
   Genes: G349_RS0110520 or G349_RS0107770 or G349_RS0105825

13. Hydrolysis of Glycyl-L-glutamate, EC 3.4.11.23
   Glycyl-L-glutamate + H2O ⇌ L-glutamate + Glycine  (cytosol)
   Genes: G349_RS0110520 or G349_RS0107770 or G349_RS0105825

14. Hydrolysis of Glycylleucine, EC 3.4.11.2
   Glycylleucine + H2O ⇌ Glycine + L-leucine  (cytosol)
   Genes: G349_RS0110520 or G349_RS0107770 or G349_RS0105825

15. Hydrolysis of Glycylphenylalanine, EC 3.4.11.2
   Glycylphenylalanine + H2O ⇌ Glycine + L-phenylalanine  (cytosol)
   Genes: G349_RS0110520 or G349_RS0107770 or G349_RS0105825

16. Hydrolysis of Prolylglycine, EC 3.4.13.18
   Glycylproline + H2O ⇌ Glycine + L-proline  (cytosol)
   Genes: G349_RS0110520 or G349_RS0107770 or G349_RS0105825

17. Hydrolysis of Glycyl-L-tyrosine, EC 3.4.11.23
   Glycyl-L-tyrosine + H2O ⇌ Glycine + L-tyrosine  (cytosol)
   Genes: G349_RS0110520 or G349_RS0107770 or G349_RS0105825

18. Gly-Cys aminopeptidase
   Gly-Cys + H2O → L-cysteine + Glycine  (cytosol)
   Genes: G349_RS0110520 or G349_RS0107770 or G349_RS0105825

Subsystem: Peptide metabolism